One subsystem of I49 (AGStecher/OMM12-Resource), a genome-scale metabolic model of Limosilactobacillus reuteri: 8 reactions and 4 genes.

- D-Glucose + ATP -> H+ + ADP + D-glucose-6-phosphate in the cytosol. ATP:D-glucose 6-phosphotransferase (EC 2.7.1.1, 2.7.1.2), encoded by QQR14488_1.
- Glucose-1-phosphate <-> D-glucose-6-phosphate in the cytosol. alpha-D-Glucose 1-phosphate 1,6-phosphomutase (EC 5.4.2.2, 2.7.5.1), encoded by QQR15227_1.
- Ribose 1-phosphate <-> ribose-5-phosphate in the cytosol. D-Ribose 1,5-phosphomutase (EC 5.4.2.7, 2.7.5.6), encoded by QQR15227_1 or QQR15422_1 or QQR15477_1.
- ATP + beta-D-Glucose -> H+ + ADP + beta-D-Glucose 6-phosphate in the cytosol. ATP:beta-D-glucose 6-phosphotransferase (EC 2.7.1.1, 2.7.1.2), encoded by QQR14488_1.
- Glucose-1-phosphate <-> beta-D-Glucose 6-phosphate in the cytosol. alpha-D-glucose 1,6-phosphomutase (EC 5.4.2.2, 2.7.5.1), encoded by QQR15227_1.
- alpha-D-Hexose 1-phosphate <-> alpha-D-Hexose 6-phosphate in the cytosol. alpha-D-Hexose 1-phosphate 1,6-phosphomutase (EC 5.4.2.2, 2.7.5.1), encoded by QQR15227_1.
- Ribose 1-phosphate <-> alpha-D-Ribose 5-phosphate in the cytosol. D-Ribose 1,5-phosphomutase (EC 5.4.2.7, 2.7.5.6), encoded by QQR15227_1 or QQR15422_1 or QQR15477_1.
- ATP + ALPHA-D-GLUCOSE -> H+ + ADP + 6-O-phosphonato-alpha-D-glucopyranose in the cytosol. ATP:alpha-D-glucose 6-phosphotransferase (EC 2.7.1.1, 2.7.1.2), encoded by QQR14488_1.

Genes: QQR14488_1, QQR15227_1, QQR15422_1, QQR15477_1

Subsystem: GDP-glucose biosynthesis